A KEGG organism pathway
Organism: Stenotrophomonas maltophilia JV3 (Prokaryotes > Bacteria > other Gammaproteobacteria > Stenotrophomonas)
Projected from a reference pathway through KEGG orthologs, so not all of it need apply to this organism.

Reaction sequence 1
1. Phosphoenolpyruvate + CO2 => Oxaloacetate. Orthophosphate + Oxaloacetate <=> H2O + Phosphoenolpyruvate + CO2 (R00345, EC 4.1.1.31). Catalysed by phosphoenolpyruvate carboxylase: BurJV3_0643.
2. Oxaloacetate => (S)-Malate. (S)-Malate + NAD+ <=> Oxaloacetate + NADH + H+ (R00342, EC 1.1.1.37). Catalysed by malate dehydrogenase: BurJV3_0796.

Reaction sequence 2 (genes listed for only part of it)
1. CO2 + D-Ribulose 1,5-bisphosphate => 3-Phospho-D-glycerate. Reaction R00024. No gene is listed for this step.
2. 3-Phospho-D-glycerate => 3-Phospho-D-glyceroyl phosphate. ATP + 3-Phospho-D-glycerate <=> ADP + 3-Phospho-D-glyceroyl phosphate (R01512, EC 2.7.2.3). Catalysed by phosphoglycerate kinase: BurJV3_3245.
3. 3-Phospho-D-glyceroyl phosphate => D-Glyceraldehyde 3-phosphate. D-Glyceraldehyde 3-phosphate + Orthophosphate + NAD+ <=> 3-Phospho-D-glyceroyl phosphate + NADH + H+ (R01061, EC 1.2.1.12). Catalysed by glyceraldehyde 3-phosphate dehydrogenase (phosphorylating): BurJV3_3248.
4. D-Glyceraldehyde 3-phosphate <=> Glycerone phosphate (R01015, EC 5.3.1.1). Catalysed by triosephosphate isomerase (TIM): BurJV3_2858.
5. D-Glyceraldehyde 3-phosphate + Glycerone phosphate => D-Fructose 1,6-bisphosphate. D-Fructose 1,6-bisphosphate <=> Glycerone phosphate + D-Glyceraldehyde 3-phosphate (R01068, EC 4.1.2.13). Catalysed by fructose-bisphosphate aldolase, class I: BurJV3_3242.
6. D-Fructose 1,6-bisphosphate => D-Fructose 6-phosphate. D-Fructose 1,6-bisphosphate + H2O <=> D-Fructose 6-phosphate + Orthophosphate (R00762, EC 3.1.3.11). Catalysed by fructose-1,6-bisphosphatase I: BurJV3_0019.
7. D-Fructose 6-phosphate + D-Glyceraldehyde 3-phosphate <=> D-Erythrose 4-phosphate + D-Xylulose 5-phosphate (R01067, EC 2.2.1.1). Catalysed by transketolase: BurJV3_3259.
8. D-Erythrose 4-phosphate + Glycerone phosphate => Sedoheptulose 1,7-bisphosphate. Sedoheptulose 1,7-bisphosphate <=> Glycerone phosphate + D-Erythrose 4-phosphate (R01829, EC 4.1.2.13). Catalysed by fructose-bisphosphate aldolase, class I: BurJV3_3242.
9. From the product of step 7: D-Erythrose 4-phosphate + D-Fructose 6-phosphate => Sedoheptulose 7-phosphate + D-Glyceraldehyde 3-phosphate. Sedoheptulose 7-phosphate + D-Glyceraldehyde 3-phosphate <=> D-Erythrose 4-phosphate + D-Fructose 6-phosphate (R08575, EC 2.2.1.2). Catalysed by transaldolase: BurJV3_0697.
10. From the product of step 8: Sedoheptulose 1,7-bisphosphate => Sedoheptulose 7-phosphate. Reaction R01845. No gene is listed for this step.
11. Sedoheptulose 7-phosphate + D-Glyceraldehyde 3-phosphate <=> D-Ribose 5-phosphate + D-Xylulose 5-phosphate (R01641, EC 2.2.1.1). Catalysed by transketolase: BurJV3_3259.
12. D-Ribose 5-phosphate => D-Ribulose 5-phosphate. Reaction R01056. No gene is listed for this step.
13. From the product of step 11: D-Xylulose 5-phosphate => D-Ribulose 5-phosphate. D-Ribulose 5-phosphate <=> D-Xylulose 5-phosphate (R01529, EC 5.1.3.1). Catalysed by ribulose-phosphate 3-epimerase: BurJV3_3758.
14. D-Ribulose 5-phosphate => D-Ribulose 1,5-bisphosphate. Reaction R01523. No gene is listed for this step.

Further reactions
(S)-Malate <=> Pyruvate + CO2. (S)-Malate + NADP+ <=> Pyruvate + CO2 + NADPH + H+ (R00216, EC 1.1.1.40). Catalysed by malate dehydrogenase (oxaloacetate-decarboxylating)(NADP+): BurJV3_3389.

Other genes on the map
BurJV3_3314: Ribose-5-phosphate isomerase

Name of this pathway: Carbon fixation in photosynthetic organisms - Stenotrophomonas maltophilia JV3
KEGG pathway buj00710
Class: Metabolism > Energy metabolism

Modules complete in this genome
CAM (Crassulacean acid metabolism), dark (M00168)
